odd iso-branched-chain fatty acid biosynthesis in an organism or community that the file does not name
Subsystem of 380_genome (pavan-kumar-s/community_modelling), a genome-scale metabolic model of an organism or community that the file does not name. It holds 49 reactions and 7 genes.

1. L-Leucine:2-oxoglutarate aminotransferase (rxn00806_c0), EC 2.6.1.6, 2.6.1.42
   2-Oxoglutarate + L-Leucine ⇌ L-Glutamate + 4MOP  (cytosol)
   Genes: NODE_3_55424_56425
   KEGG R01090; MetaNetX MNXR96229

2. L-Valine:2-oxoglutarate aminotransferase (rxn00903_c0), EC 2.6.1.6, 2.6.1.42
   2-Oxoglutarate + L-Valine ⇌ L-Glutamate + 3-Methyl-2-oxobutanoate  (cytosol)
   Genes: NODE_3_55424_56425
   KEGG R01214; MetaNetX MNXR96230

3. L-Isoleucine:2-oxoglutarate aminotransferase (rxn01575_c0), EC 2.6.1.6, 2.6.1.42
   2-Oxoglutarate + L-Isoleucine ⇌ L-Glutamate + 3MOP  (cytosol)
   Genes: NODE_3_55424_56425
   KEGG R02199; MetaNetX MNXR96228

4. Dodecanoyl-[acyl-carrier protein]:malonyl-CoA C-acyltransferase(decarboxylating, oxoacyl- and enoyl-reducing) (rxn05324_c0), EC 1.3.1.9
   H+ + NADH + (2E)-Dodecenoyl-[acp] → NAD + Dodecanoyl-ACP  (cytosol)
   Genes: NODE_2_308387_309877 or NODE_2_112992_112093 or NODE_6_221038_221961
   KEGG R04724; MetaNetX MNXR109080

5. dodecanoyl-[acyl-carrier-protein]:malonyl-[acyl-carrier-protein] C-acyltransferase (decarboxylating) (rxn05345_c0), EC 2.3.1.179, 2.3.1.41
   H+ + Dodecanoyl-ACP + Malonyl-acyl-carrierprotein- → CO2 + 3-oxotetradecanoyl-acp + ACP  (cytosol)
   Genes: NODE_2_308387_309877 or NODE_2_112992_112093 or NODE_6_223639_224862 or NODE_6_219648_220580
   KEGG R04726; MetaNetX MNXR109082

6. Dodecanoyl-[acyl-carrier-protein] hydrolase (rxn06556_c0), EC 3.1.2.21
   H2O + Dodecanoyl-ACP → H+ + ACP + ddca  (cytosol)
   Genes: NODE_6_188037_190307
   KEGG R04014; MetaNetX MNXR108591

7. (3R)-3-Hydroxybutanoyl-[acyl-carrier-protein] hydro-lyase (rxn05329_c0), EC 4.2.1.59, 4.2.1.58, 4.2.1.60, 4.2.1.61
   (R)-3-Hydroxybutanoyl-[acyl-carrier protein] → H2O + But-2-enoyl-[acyl-carrier protein]  (cytosol)
   KEGG R04428; MetaNetX MNXR94886

8. Butyryl-[acyl-carrier protein]:malonyl-CoA C-acyltransferase(decarboxylating, oxoacyl- and enoyl-reducing) (rxn05322_c0), EC 1.3.1.9
   H+ + NADH + But-2-enoyl-[acyl-carrier protein] → NAD + Butyryl-ACP  (cytosol)
   Genes: NODE_2_308387_309877 or NODE_2_112992_112093 or NODE_6_221038_221961
   KEGG R04429; MetaNetX MNXR108883

9. butyryl-[acyl-carrier protein]:malonyl-[acyl-carrier-protein] C-acyltransferase (decarboxylating) (rxn05346_c0), EC 2.3.1.179, 2.3.1.41
   H+ + Butyryl-ACP + Malonyl-acyl-carrierprotein- → CO2 + 3-Oxohexanoyl-[acp] + ACP  (cytosol)
   Genes: NODE_2_308387_309877 or NODE_2_112992_112093 or NODE_6_223639_224862 or NODE_6_219648_220580
   KEGG R04952; MetaNetX MNXR109245

10. 3-hydroxyacyl-[acyl-carrier-protein] dehydratase (n-C4:0) (rxn07981_c0), EC 4.2.1.59, 4.2.1.58, 4.2.1.60, 4.2.1.61
   (R)-3-Hydroxyacyl-[acyl-carrier protein] ⇌ H2O + But-2-enoyl-[acyl-carrier protein]  (cytosol)

11. (3R)-3-Hydroxybutanoyl-[acyl-carrier-protein] hydro-lyase (rxn05330_c0), EC 2.3.1.86
   D-3-Hydroxyhexanoyl-[acp] ⇌ H2O + (2E)-Hexenoyl-[acp]  (cytosol)
   Genes: NODE_2_308387_309877 or NODE_2_112992_112093
   KEGG R04954; MetaNetX MNXR94887

12. Hexanoyl-[acyl-carrier protein]:malonyl-CoA C-acyltransferase(decarboxylating, oxoacyl- and enoyl-reducing) (rxn05326_c0), EC 1.3.1.9
   H+ + NADH + (2E)-Hexenoyl-[acp] → NAD + Hexanoyl-ACP  (cytosol)
   Genes: NODE_2_308387_309877 or NODE_2_112992_112093 or NODE_6_221038_221961
   KEGG R04955; MetaNetX MNXR109246

13. hexanoyl-[acyl-carrier protein]:malonyl-[acyl-carrier-protein] C-acyltransferase (decarboxylating) (rxn05350_c0), EC 2.3.1.179, 2.3.1.41
   H+ + Hexanoyl-ACP + Malonyl-acyl-carrierprotein- → CO2 + 3-oxooctanoyl-acp + ACP  (cytosol)
   Genes: NODE_2_308387_309877 or NODE_2_112992_112093 or NODE_6_223639_224862 or NODE_6_219648_220580
   KEGG R04957; MetaNetX MNXR109248

14. Hexanoyl-[acyl-carrier protein]:oxoacyl- and enoyl-reducing and thioester-hydrolysing) (rxn05357_c0), EC 2.3.1.86, 2.3.1.85
   H+ + NADPH + (2E)-Hexenoyl-[acp] → NADP + Hexanoyl-ACP  (cytosol)
   Genes: NODE_2_112992_112093
   KEGG R04956; MetaNetX MNXR109247

15. (3R)-3-Hydroxypalmitoyl-[acyl-carrier-protein] hydro-lyase (rxn05332_c0), EC 2.3.1.86
   R-3-hydroxypalmitoyl-acyl-carrierprotein- ⇌ H2O + (2E)-Hexadecenoyl-[acp]  (cytosol)
   Genes: NODE_2_308387_309877 or NODE_2_112992_112093
   KEGG R04544; MetaNetX MNXR94881

16. Hexadecanoyl-[acyl-carrier protein]:malonyl-CoA C-acyltransferase(decarboxylating, oxoacyl- and enoyl-reducing) (rxn05328_c0), EC 1.3.1.9
   H+ + NADH + (2E)-Hexadecenoyl-[acp] → NAD + hexadecanoyl-acp  (cytosol)
   Genes: NODE_2_308387_309877 or NODE_2_112992_112093 or NODE_6_221038_221961
   KEGG R04969; MetaNetX MNXR109258

17. Hexadecanoyl-[acyl-carrier protein:malonyl-CoA C-acyltransferase(decarboxylating, oxoacyl- and enoyl-reducing and thioester-hydrolysing) (rxn05354_c0), EC 2.3.1.86, 2.3.1.85
   H+ + NADPH + (2E)-Hexadecenoyl-[acp] → NADP + hexadecanoyl-acp  (cytosol)
   Genes: NODE_2_112992_112093
   KEGG R04970; MetaNetX MNXR109259

18. trans hexadecenoyl-[acp] reductase (rxn08392_c0), EC 1.3.1.9
   H+ + NADH + (2E)-Hexadecenoyl-[acp] → NAD + Palmitoyl-ACP  (cytosol)
   Genes: NODE_6_221038_221961

19. (3R)-3-Hydroxybutanoyl-[acyl-carrier-protein] hydro-lyase (rxn05333_c0), EC 2.3.1.86
   (R)-3-Hydroxydecanoyl-[acyl-carrier protein] ⇌ H2O + (2E)-Decenoyl-[acp]  (cytosol)
   Genes: NODE_2_308387_309877 or NODE_2_112992_112093
   KEGG R04535; MetaNetX MNXR94876

20. Decanoyl-[acyl-carrier protein]:malonyl-CoA C-acyltransferase(decarboxylating, oxoacyl- and enoyl-reducing) (rxn05327_c0), EC 1.3.1.9
   H+ + NADH + (2E)-Decenoyl-[acp] → NAD + Decanoyl-ACP  (cytosol)
   Genes: NODE_2_308387_309877 or NODE_2_112992_112093 or NODE_6_221038_221961
   KEGG R04961; MetaNetX MNXR109252

21. Decanoyl-[acyl-carrier protein]:malonyl-[acyl-carrier-protein] C-acyltransferase (decarboxylating) (rxn05348_c0), EC 2.3.1.179, 2.3.1.41
   H+ + Decanoyl-ACP + Malonyl-acyl-carrierprotein- → CO2 + 3-oxododecanoyl-acp + ACP  (cytosol)
   Genes: NODE_2_308387_309877 or NODE_2_112992_112093 or NODE_6_223639_224862 or NODE_6_219648_220580
   KEGG R04963; MetaNetX MNXR109254

22. fatty-acyl-ACP hydrolase (rxn08433_c0), EC 3.1.2.14
   H2O + Decanoyl-ACP → H+ + ACP + Decanoate  (cytosol)
   KEGG R08158; MetaNetX MNXR111735

23. Decanoyl-[acyl-carrier protein]:malonyl-CoA C-acyltransferase(decarboxylating, oxoacyl- and enoyl-reducing and thioester-hydrolysing) (rxn05356_c0), EC 2.3.1.86, 2.3.1.85
   H+ + NADPH + (2E)-Decenoyl-[acp] → NADP + Decanoyl-ACP  (cytosol)
   Genes: NODE_2_112992_112093
   KEGG R04962; MetaNetX MNXR109253

24. (3R)-3-Hydroxybutanoyl-[acyl-carrier-protein] hydro-lyase (rxn05334_c0), EC 2.3.1.86
   (R)-3-Hydroxyoctanoyl-[acyl-carrier protein] → H2O + (2E)-Octenoyl-[acp]  (cytosol)
   Genes: NODE_2_308387_309877 or NODE_2_112992_112093
   KEGG R04537; MetaNetX MNXR94888

25. Octanoyl-[acyl-carrier protein]:malonyl-CoA C-acyltransferase(decarboxylating, oxoacyl- and enoyl-reducing) (rxn05325_c0), EC 1.3.1.9
   H+ + NADH + (2E)-Octenoyl-[acp] → NAD + Octanoyl-ACP  (cytosol)
   Genes: NODE_2_308387_309877 or NODE_2_112992_112093 or NODE_6_221038_221961
   KEGG R04958; MetaNetX MNXR109249

26. Octanoyl-[acyl-carrier protein]:malonyl-[acyl-carrier-protein] C-acyltransferase (decarboxylating) (rxn05343_c0), EC 2.3.1.179, 2.3.1.41
   H+ + Octanoyl-ACP + Malonyl-acyl-carrierprotein- → CO2 + 3-oxodecanoyl-acp + ACP  (cytosol)
   Genes: NODE_2_308387_309877 or NODE_2_112992_112093 or NODE_6_223639_224862 or NODE_6_219648_220580
   KEGG R04960; MetaNetX MNXR109251

27. fatty-acyl-ACP hydrolase (rxn08438_c0), EC 3.1.2.14
   H2O + Octanoyl-ACP → H+ + ACP + octanoate  (cytosol)
   KEGG R08157; MetaNetX MNXR111734

28. Octanoyl-[acyl-carrier protein]:malonyl-CoA C-acyltransferase(decarboxylating, oxoacyl- and enoyl-reducing and thioester-hydrolysing) (rxn05352_c0), EC 2.3.1.86, 2.3.1.85
   H+ + NADPH + (2E)-Octenoyl-[acp] → NADP + Octanoyl-ACP  (cytosol)
   Genes: NODE_2_112992_112093
   KEGG R04959; MetaNetX MNXR109250

29. (3R)-3-Hydroxypalmitoyl-[acyl-carrier-protein] hydro-lyase (rxn05335_c0), EC 2.3.1.86
   HMA ⇌ H2O + (2E)-Tetradecenoyl-[acp]  (cytosol)
   Genes: NODE_2_308387_309877 or NODE_2_112992_112093
   KEGG R04568; MetaNetX MNXR94879

30. Tetradecanoyl-[acyl-carrier protein]:malonyl-CoA C-acyltransferase(decarboxylating, oxoacyl- and enoyl-reducing) (rxn05323_c0), EC 1.3.1.9
   H+ + NADH + (2E)-Tetradecenoyl-[acp] → NAD + Myristoyl-ACP  (cytosol)
   Genes: NODE_2_308387_309877 or NODE_2_112992_112093 or NODE_6_221038_221961
   KEGG R04966; MetaNetX MNXR109255

31. Tetradecanoyl-[acyl-carrier protein]:malonyl-[acyl-carrier-protein] C-acyltransferase (decarboxylating) (rxn05344_c0), EC 2.3.1.179, 2.3.1.41
   H+ + Myristoyl-ACP + Malonyl-acyl-carrierprotein- → CO2 + 3-oxohexadecanoyl-acp + ACP  (cytosol)
   Genes: NODE_2_308387_309877 or NODE_2_112992_112093 or NODE_6_223639_224862 or NODE_6_219648_220580
   KEGG R04968; MetaNetX MNXR109257

32. fatty-acyl-ACP hydrolase (rxn08434_c0), EC 3.1.2.14
   H2O + Myristoyl-ACP → H+ + ACP + Myristic acid  (cytosol)
   KEGG R08159; MetaNetX MNXR111736

33. Tetradecanoyl-[acyl-carrier protein]:malonyl-CoA C-acyltransferase(decarboxylating, oxoacyl- and enoyl-reducing and thioester-hydrolysing) (rxn05351_c0), EC 2.3.1.86, 2.3.1.85
   H+ + NADPH + (2E)-Tetradecenoyl-[acp] → NADP + Myristoyl-ACP  (cytosol)
   Genes: NODE_2_112992_112093
   KEGG R04967; MetaNetX MNXR109256

34. Acyl-[acyl-carrier-protein]:malonyl-[acyl-carrier-protein] C-acyltransferase (decarboxylating) (rxn05347_c0), EC 2.3.1.179, 2.3.1.41
   H+ + Malonyl-acyl-carrierprotein- + Acetyl-ACP → CO2 + Acetoacetyl-ACP + ACP  (cytosol)
   Genes: NODE_2_308387_309877 or NODE_2_112992_112093 or NODE_6_223639_224862 or NODE_6_219648_220580
   KEGG R04355; MetaNetX MNXR100912

35. Dodecanoyl-[acyl-carrier protein]: malonyl-CoA C-acyltransferase(decarboxylating, oxoacyl- and enoyl-reducing and thioester-hydrolysing) (rxn05355_c0), EC 2.3.1.86, 2.3.1.85
   H+ + NADPH + (2E)-Dodecenoyl-[acp] → NADP + Dodecanoyl-ACP  (cytosol)
   Genes: NODE_2_112992_112093
   KEGG R04725; MetaNetX MNXR109081

36. acyl-[acyl-carrier-protein]:NAD+ oxidoreductase (rxn05994_c0), EC 1.3.1.9
   H+ + NADH + trans-2,3-Dehydroacyl-[acyl-carrier protein] → NAD + Acyl-[acyl-carrier protein]  (cytosol)
   Genes: NODE_6_221038_221961
   KEGG R01403; MetaNetX MNXR106970

37. (3R)-3-Hydroxypalmitoyl-[acyl-carrier protein] hydro-lyase (rxn06698_c0), EC 4.2.1.59, 4.2.1.58, 4.2.1.60, 4.2.1.61
   R-3-hydroxypalmitoyl-acyl-carrierprotein- ⇌ H2O + 2-Hexadecenoyl-[acyl-carrier protein]  (cytosol)

38. rxn07579 (rxn07579_c0), EC 1.3.1.9
   H+ + NADH + (2E)-Octadecenoyl-[acp] → NAD + Stearoyl-[acyl-carrier protein]  (cytosol)
   Genes: NODE_6_221038_221961
   KEGG R07765; MetaNetX MNXR111353

39. RXN-9548 (rxn34724_c0), EC 3.1.2.14
   H2O + Stearoyl-[acyl-carrier protein] → H+ + ACP + ocdca  (cytosol)

40. 3-hydroxyacyl-[acyl-carrier-protein] dehydratase (n-C12:1) (rxn07976_c0), EC 4.2.1.59, 4.2.1.58, 4.2.1.60, 4.2.1.61
   (R)-3-hydroxy-cis-dodec-5-enoyl-[acyl-carrier protein] → H2O + trans-3-cis-5-dodecenoyl-[acyl-carrier protein]  (cytosol)

41. enoyl-[acyl-carrier-protein] reductase (NADH) (n-C12:1) (rxn08386_c0), EC 1.3.1.9
   H+ + NADH + trans-3-cis-5-dodecenoyl-[acyl-carrier protein] ⇌ NAD + cis-dodec-5-enoyl-[acyl-carrier protein]  (cytosol)
   Genes: NODE_6_221038_221961

42. 3-hydroxyacyl-[acyl-carrier-protein] dehydratase (n-C14:1) (rxn07977_c0), EC 4.2.1.59, 4.2.1.58, 4.2.1.60, 4.2.1.61
   (R)-3-hydroxy-cis-myristol-7-eoyl-[acyl-carrier protein] → H2O + trans-3-cis-7-myristoleoyl-[acyl-carrier protein]  (cytosol)

43. enoyl-[acyl-carrier-protein] reductase (NADH) (n-C14:1) (rxn08390_c0), EC 1.3.1.9
   H+ + NADH + trans-3-cis-7-myristoleoyl-[acyl-carrier protein] ⇌ NAD + Tetradecenoyl-ACP  (cytosol)
   Genes: NODE_6_221038_221961

44. 3-hydroxyacyl-[acyl-carrier-protein] dehydratase (n-C16:1) (rxn07978_c0), EC 4.2.1.59, 4.2.1.58, 4.2.1.60, 4.2.1.61
   (R)-3-hydroxy-cis-palm-9-eoyl-[acyl-carrier protein] → H2O + trans-3-cis-9-palmitoleoyl-[acyl-carrier protein]  (cytosol)

45. enoyl-[acyl-carrier-protein] reductase (NADH) (n-C16:1) (rxn08394_c0), EC 1.3.1.9
   H+ + NADH + trans-3-cis-9-palmitoleoyl-[acyl-carrier protein] ⇌ NAD + Hexadecenoyl-ACP  (cytosol)
   Genes: NODE_6_221038_221961

46. 3-hydroxyacyl-[acyl-carrier-protein] dehydratase (n-C18:0) (rxn07979_c0), EC 4.2.1.59, 4.2.1.58, 4.2.1.60, 4.2.1.61
   R-3-Hydroxyoctadecanoyl-acyl-carrierprotein- → H2O + trans-octadec-2-enoyl-[acyl-carrier protein]  (cytosol)
   KEGG R07764; MetaNetX MNXR94883

47. 3-hydroxyacyl-[acyl-carrier-protein] dehydratase (n-C18:1) (rxn07980_c0), EC 4.2.1.59, 4.2.1.58, 4.2.1.60, 4.2.1.61
   (R)-3-hydroxy-cis-vacc-11-enoyl-[acyl-carrier protein] → H2O + trans-3-cis-11-vacceoyl-[acyl-carrier protein]  (cytosol)

48. enoyl-[acyl-carrier-protein] reductase (NADH) (n-C18:1) (rxn08398_c0), EC 1.3.1.9
   H+ + NADH + trans-3-cis-11-vacceoyl-[acyl-carrier protein] ⇌ NAD + Octadecenoyl-ACP  (cytosol)
   Genes: NODE_6_221038_221961

49. fatty-acyl-ACP hydrolase (rxn09456_c0), EC 3.1.2.14
   H2O + Octadecanoyl-ACP → H+ + ACP + ocdca  (cytosol)